S-adenosyl-L-methionine salvage I in an organism or community that the file does not name
Subsystem of SGB_006 (petemeng/metagenomics-best-practices), a genome-scale metabolic model of an organism or community that the file does not name. It holds 10 reactions and 5 genes.

- H2O + S-Adenosyl-homocysteine ⇌ Adenine + S-Ribosylhomocysteine in the cytosol. S-Adenosyl-L-homocysteine homocysteinylribohydrolase (EC 3.2.2.9), encoded by SGB_006__k141_42138_2. KEGG R00194; MetaNetX MNXR95625.
- H2O + 5-Methylthioadenosine ⇌ Adenine + 5-Methylthio-D-ribose in the cytosol. Methylthioadenosine methylthioribohydrolase (EC 3.2.2.9), encoded by SGB_006__k141_42138_2. KEGG R01401; MetaNetX MNXR101744.
- H2O + 5'-Deoxyadenosine ⇌ Adenine + 5'-deoxyribose in the cytosol. 5'-deoxyadenosine nuclosidase (EC 3.2.2.9), encoded by SGB_006__k141_42138_2. MetaNetX MNXR95069.
- H2O + 5'-Deoxyadenosine ⇌ Adenine + 5-Deoxy-D-ribose in the cytosol. 5'-deoxyadenosine nuclosidase (EC 3.2.2.9), encoded by SGB_006__k141_42138_2. MetaNetX MNXR95069.
- H2O + S-Ribosylhomocysteine ⇌ Homocysteine + D-Ribose in the cytosol. S-(5-deoxy-D-ribos-5-yl)-L-homocysteine homocysteine-lyase (EC 4.4.1.21), encoded by SGB_006__k141_55943_7.
- Homocysteine + 5-Methyltetrahydropteroyltri-L-glutamate → L-Methionine + Tetrahydropteroyltri-L-glutamate in the cytosol. 5-Methyltetrahydropteroyltri-L-glutamate:L-homocysteine S-methyltransferase (EC 2.1.1.14), encoded by SGB_006__k141_8476_1. KEGG R04405; MetaNetX MNXR101555.
- H2O + ATP + L-Methionine → PPi + Phosphate + H+ + S-Adenosyl-L-methionine in the cytosol. ATP:L-methionine S-adenosyltransferase (EC 2.5.1.6), encoded by SGB_006__k141_43788_2. KEGG R00177; MetaNetX MNXR101407.
- 5-Methyltetrahydropteroyltri-L-glutamate + Selenohomocysteine ⇌ Tetrahydropteroyltri-L-glutamate + Selenomethionine in the cytosol. 5-methyltetrahydropteroyltri-L-glutamate:L-selenohomocysteine Se-methyltransferase (EC 2.1.1.14), encoded by SGB_006__k141_24861_1 or SGB_006__k141_8476_1.
- H2O + ATP + Selenomethionine → PPi + Phosphate + H+ + Se-Adenosylselenomethionine in the cytosol. ATP:L-selenomethione S-adenosyltransferase (EC 2.5.1.6), encoded by SGB_006__k141_43788_2. KEGG R04771; MetaNetX MNXR104321.
- S-Ribosylhomocysteine ⇌ Homocysteine + 4-5-dihydroxy-2-3-pentanedione in the cytosol. S-ribosylhomocysteine lyase (EC 4.4.1.21), encoded by SGB_006__k141_55943_7. KEGG R01291; MetaNetX MNXR104026.

Genes: SGB_006__k141_43788_2, SGB_006__k141_42138_2, SGB_006__k141_55943_7, SGB_006__k141_8476_1, SGB_006__k141_24861_1